Organism: Saccharomyces cerevisiae
Category: Metabolite Pathway / Metabolic

Summary:
The biosynthesis of cardiolipin (CL) begins in the endoplasmic reticulum. Glycerone phosphate interacts with an NADPH resulting in the release of NADP and glycerol 3-phosphate. Glycerol 3-phosphate reacts with glycerol-3-phosphate O-acyltransferase resulting in the release of 1-acyl-sn-glycerol 3-phosphate (lysophosphatidic acid or LysoPA). The resulting compound reacts with an acyl-CoA via lysophosphatidate acyltransferase, resulting in the release of a phosphatidic acid (PA or 1,2-diacyl-sn-glycerol 3-phosphate). Phosphatidic acid is transported to the mitochondrial outer membrane. Once in, it gets transported into the mitochondrial inner membrane. The phosphatidic acid reacts with cytidine triphosphate through a phosphatidate cytidyltransferase resulting in the release of a CDP-diacylglycerol (CDP-DG). The resulting compound reacts with a glycerol 3-phosphate through a CDP-diacylglycerol-glycerol-3-phosphate 3-phosphatidyltransferase resulting in the release of cytidine monophosphate and phosphatidylglycerophosphate (PGP). PGP reacts with phosphatidylglycerophosphatase GEP4 resulting in the release of phosphatidylglycerol (PG). PG reacts with a CDP-DG through a cardiolipin synthase resulting in the release of CL and cytidine monophosphate. Cardiolipin remodelling begins with the removal of an acyl chain to form 1-monolysocardiolipin (1-MLCL) via the lipase Cld1p. This is followed by the enzyme Taz1p transferring an acyl chain from a phospholipid (e.g. phosphatidylcholine) to reform cardiolipin.

Reactions and transport:
1. Hydrogen Ion + Glycerone phosphate + NADPH => NADP + Glycerol 3-phosphate
2. (2E)-Hexadecenoyl-CoA + Glycerol 3-phosphate => Coenzyme A + 1-palmitoylglycerol 3-phosphate; catalysed by Glycerol-3-phosphate O-acyltransferase (GPT2, SCT1)
3. Palmityl-CoA + 1-palmitoylglycerol 3-phosphate => Coenzyme A + PA(14:1(11Z)/15:0); catalysed by oleoyl-CoA: lysophosphatidate acyltransferase (LOA1, ALE1, TGL4, SLC1, TGL5)
4. Transport: PA(14:1(11Z)/15:0) [Mitochondrial Outer Membrane] => PA(14:1(11Z)/15:0) [Inner Membrane]; transporter: Ups1/Mdm35p heterodimer (UPS1, MDM35)
5. Transport: PA(14:1(11Z)/15:0) [Endoplasmic Reticulum] => PA(14:1(11Z)/15:0) [Mitochondrial Outer Membrane]; transporter: ERMES COMPLEX (MMM1, MDM12, MDM10, MDM34)
6. Cytidine triphosphate + Hydrogen Ion + PA(14:1(11Z)/15:0) => CDP-DG(14:1(11Z)/15:0) + Pyrophosphate; catalysed by Phosphatidate cytidylyltransferase (CDS1, TAM41); EC 2.7.7.41
7. CDP-DG(14:1(11Z)/15:0) + Glycerol 3-phosphate => Cytidine monophosphate + PGP(16:0/16:0) + Hydrogen Ion; catalysed by CDP-diacylglycerol--glycerol-3-phosphate 3-phosphatidyltransferase (PGS1); EC 2.7.8.5
8. Water + PGP(16:0/16:0) => PG(16:0/16:0) + Phosphate; catalysed by Phosphatidylglycerophosphatase GEP4, mitochondrial (GEP4); EC 3.1.3.27
9. PG(16:0/16:0) + CDP-DG(16:0/16:0) => Cytidine monophosphate + CL(14:1(11Z)/15:0/15:1(9Z)/22:1(11Z)) + Hydrogen Ion; catalysed by Cardiolipin synthase (CMP-forming) (CRD1); EC 2.7.8.41
10. CL(14:1(11Z)/15:0/15:1(9Z)/22:1(11Z)) => CL(14:1(11Z)/15:0/15:1(9Z)/22:1(11Z)) (the change is not specified)
11. CL(14:1(11Z)/15:0/15:1(9Z)/22:1(11Z)) => 1-MLCL(0:0/16:0/16:0/16:0); catalysed by lipase Cldp1 (CENPK1137D_3078)
12. 1-MLCL(0:0/16:0/16:0/16:0) => 2-MLCL(16:0/16:0/16:0/0:0)
13. 2-MLCL(16:0/16:0/16:0/0:0) => 2-MLCL(16:0/16:0/16:0/0:0) (the change is not specified)
14. 2-MLCL(16:0/16:0/16:0/0:0) => CL(14:1(11Z)/15:0/15:1(9Z)/22:1(11Z)); catalysed by transacylase Taz1p (CENPK1137D_1833)

Proteins:
Glycerol-3-phosphate O-acyltransferase 2 (GPT2, P36148); Glycerol-3-phosphate O-acyltransferase 1 (SCT1, P32784); acyl-CoA:lyso-phospholipid acyltransferase (ALE1, Q08548); Probable 1-acyl-sn-glycerol-3-phosphate acyltransferase (SLC1, P33333); Lipase 4 (TGL4, P36165); Lysophosphatidic acid:oleoyl-CoA acyltransferase 1 (LOA1, Q06508); Lipase 5 (TGL5, Q12043); CDP-diacylglycerol--glycerol-3-phosphate 3-phosphatidyltransferase (PGS1, P25578); Phosphatidate cytidylyltransferase, mitochondrial (TAM41, P53230); Phosphatidylglycerophosphatase GEP4, mitochondrial (GEP4, P38812); Protein UPS1, mitochondrial (UPS1, Q05776); Mitochondrial distribution and morphology protein 34 (MDM34, P53083); Phosphatidate cytidylyltransferase (CDS1, P38221); Mitochondrial distribution and morphology protein 35 (MDM35, O60200); Maintenance of mitochondrial morphology protein 1 (MMM1, P41800); Mitochondrial distribution and morphology protein 10 (MDM10, P18409); Mitochondrial distribution and morphology protein 12 (MDM12, Q92328); Cardiolipin synthase (CMP-forming) (CRD1, Q07560); lipase Cldp1 (CENPK1137D_3078, N1P9W4); transacylase Taz1p (CENPK1137D_1833, N1NWI7)

Metabolites:
(2E)-Hexadecenoyl-CoA; 1-MLCL(0:0/16:0/16:0/16:0); 1-palmitoylglycerol 3-phosphate; 2-MLCL(16:0/16:0/16:0/0:0); CDP-DG(14:1(11Z)/15:0); CDP-DG(16:0/16:0); CL(14:1(11Z)/15:0/15:1(9Z)/22:1(11Z)); Coenzyme A; Cytidine monophosphate; Cytidine triphosphate; Glycerol 3-phosphate; Glycerone phosphate; Hydrogen Ion; NADP; NADPH; PA(14:1(11Z)/15:0); PG(16:0/16:0); PGP(16:0/16:0); Palmityl-CoA; Phosphate; Pyrophosphate; Water

References:
PMID 8196651, PMID 7961476, PMID 15210723, PMID 7476212, PMID 8789261, PMID 9169874, PMID 11544256, PMID 8196765, PMID 24374639, PMID 7608137, PMID 1332308, PMID 8972579, PMID 8203164

Pathway: Cardiolipin Biosynthesis CL(14:1(11Z)/15:0/15:1(9Z)/22:1(11Z)) (SMP0008879, PW009737)